SRR9222136.asm1 (Gibbons-Lab/2021_microbiome_course_data): Riboflavin metabolism
Organism: an organism or community that the file does not name
3 reactions and 3 genes.
The model file names no subsystems; reactions are grouped by the subsystem or pathway that their identifiers have in BiGG, VMH, KEGG or MetaCyc, so a group may be only a fragment of its pathway.

reaction | equation | compartment | EC | gene rule | PMID
Acid phosphatase (FMN) | FMN C17H19N4O9P + H2O => Phosphate + Riboflavin C17H20N4O6 | cytosol | 3.1.3.102, 3.1.3.2 | k141_77_149 | -
GTP cyclohydrolase II | GTP + 3 H2O => 2 5 Diamino 6 hydroxy 4 5 phosphoribosylamino pyrimidine + Formate + 2 H+ + Diphosphate | cytosol | - | k141_59_96 | -
Diaminohydroxyphosphoribosylaminopyrimidine deaminase | 2 5 Diamino 6 hydroxy 4 5 phosphoribosylamino pyrimidine + H2O + H+ => 5-Amino-6-(5'-phosphoribosylamino)uracil + Ammonium | cytosol | - | k141_44_291 | -